Path2Models BMID000000142763: Ascorbate and aldarate metabolism
Organism: Thermoplasmatales archaeon BRNA1
1 reaction and 1 gene.
The model assigns no subsystems; reactions are grouped by the KEGG pathway of their KEGG reaction, so a group may be only a fragment of its pathway. Arrows are two-way because the pipeline did not curate directions.

1. UDP-glucose:NAD+ 6-oxidoreductase (MNXR24865_i), EC 1.1.1.22
   H2O + UDP-D-glucose(2-) + 2 NAD(+) <=> 3 H(+) + 2 NADH(2-) + UDP-alpha-D-glucuronate(3-)  (intracellular)
   Genes: TALC_00095